One subsystem of Path2Models BMID000000140455, a genome-scale metabolic model of Intrasporangium calvum (strain ATCC 23552 / DSM 43043 / JCM 3097 / NBRC 12989 / 7 KIP): 1 reaction and 1 gene.
The model assigns no subsystems; reactions are grouped by the KEGG pathway of their KEGG reaction, so a group may be only a fragment of its pathway. Arrows are two-way because the pipeline did not curate directions.

reaction | equation | compartment | EC | gene rule | PMID
1-Acyl-glycerone-3-phosphate:long-chain-alcohol O-3-phospho-2-oxopropanyltransferase | 1-acylglycerone 3-phosphate + fatty alcohol ⇌ Long-chain acid anion + O-alkylglycerone phosphate | intracellular | 2.5.1.26 | Intca_0985 | -

Subsystem: Ether lipid metabolism